One subsystem of 2013020.0 (lanl/friendlyNets), a genome-scale metabolic model of Bifidobacterium sp. N4G05: 3 reactions and 1 gene.
The model file names no subsystems; reactions are grouped by the subsystem or pathway that their identifiers have in BiGG, VMH, KEGG or MetaCyc, so a group may be only a fragment of its pathway.

reaction | equation | compartment | EC | gene rule | PMID
2-Phosphoglycolate phosphohydrolase | 2-Phosphoglycolate + H2O → Glycolate + Phosphate | cytosol | 3.1.3.18 | WP_099595621.1 | -
Glycolate:NAD+ oxidoreductase | NAD + Glycolate → NADH + Glyoxalate + H+ | cytosol | 1.1.1.26, 1.1.1.29, 1.1.99.14 | - | -
isocitrate glyoxylate-lyase (succinate-forming) | Succinate + Glyoxalate → Isocitrate | cytosol | 4.1.3.1 | - | -

Subsystem: Glyoxylate and dicarboxylate metabolism